One subsystem of SRR9205896.asm1 (Gibbons-Lab/2021_microbiome_course_data), a genome-scale metabolic model of an organism or community that the file does not name: 18 reactions and 12 genes.
The model file names no subsystems; reactions are grouped by the subsystem or pathway that their identifiers have in BiGG, VMH, KEGG or MetaCyc, so a group may be only a fragment of its pathway.

- Acetyl-CoA + H2O + 2,3,4,5-Tetrahydrodipicolinate <=> N Acetyl L 2 amino 6 oxopimelate + CoA in the cytosol. Tetrahydrodipicolinate acetyltransferase (EC 2.3.1.-, 2.3.1.89), no gene assigned. Rhea 13085, 13086; KEGG R04364; MetaNetX MNXR95864.
- N Acetyl L 2 amino 6 oxopimelate + L-Glutamate => N6 Acetyl LL 2 6 diaminopimelate + 2-Oxoglutarate in the cytosol. Acetyl L L diaminopimelate aminotransferase, encoded by k141_64_11. MetaNetX MNXR95903.
- N6 Acetyl LL 2 6 diaminopimelate + H2O <=> LL-2,6-Diaminoheptanedioate + Acetate in the cytosol. N6 acetyl LL 2 6 diaminoheptanedioate amidohydrolase, no gene assigned. MetaNetX MNXR95477.
- L-Glutamate + 3-(Imidazol-4-yl)-2-oxopropyl phosphate <=> 2-Oxoglutarate + L-Histidinol phosphate in the cytosol. Histidinol phosphate transaminase (EC 2.6.1.9), encoded by k141_110_62. Rhea 23744, 23745; KEGG R03243; MetaNetX MNXR95852.
- (R)-2,3-Dihydroxy-3-methylpentanoate => R 2 Oxo 3 methylpentanoate + H2O in the cytosol. Dihydroxy acid dehydratase  2 3 dihydroxy 3 methylpentanoate, encoded by k141_144_243. MetaNetX MNXR97360.
- H2O + L-Isoleucine + NAD+ <=> R 2 Oxo 3 methylpentanoate + H+ + NADH + Ammonium in the cytosol. Isoleucine dehydrogenase (EC 1.4.1.20, 1.4.1.9), no gene assigned. MetaNetX MNXR100816.
- L-Glutamine + 5-[(5-phospho-1-deoxyribulos-1-ylamino)methylideneamino]-1-(5-phosphoribosyl)imidazole-4-carboxamide => 5-Amino-1-(5-Phospho-D-ribosyl)imidazole-4-carboxamide + D-erythro-1-(Imidazol-4-yl)glycerol 3-phosphate + L-Glutamate + H+ in the cytosol. Imidazole glycerol 3 phosphate synthase (EC 2.4.2.-, 4.1.3.-), encoded by k141_51_133 or (k141_51_131 and k141_51_133). Rhea 24793, 24794; KEGG R04558; MetaNetX MNXR100811.
- D-erythro-1-(Imidazol-4-yl)glycerol 3-phosphate => H2O + 3-(Imidazol-4-yl)-2-oxopropyl phosphate in the cytosol. Imidazoleglycerol phosphate dehydratase (EC 4.2.1.19), encoded by k141_110_61. Rhea 11040, 11041; KEGG R03457; MetaNetX MNXR100813.
- 4-Imidazolone-5-propanoate + H2O => N-Formimidoyl-L-glutamate in the cytosol. Imidazolonepropionase (EC 3.5.2.7), encoded by k141_130_17. Rhea 23660, 23661; KEGG R02288; MetaNetX MNXR100896.
- L Methionine S oxide + Reduced thioredoxin => H2O + L-Methionine + Oxidized thioredoxin in the cytosol. L methionine S oxide reductase  trdrd (EC 1.8.4.13, 1.8.4.14), encoded by k141_119_50. KEGG R02025; MetaNetX MNXR101484.
- Hydrogen peroxide + L-Methionine => H2O + L methionine R oxide in the cytosol. L methionine R oxide  H2O2, encoded by k141_119_50. MetaNetX MNXR101486.
- L methionine R oxide + Reduced thioredoxin => H2O + L-Methionine + Oxidized thioredoxin in the cytosol. L methionine R oxide reductase  trdrd, encoded by k141_119_50. MetaNetX MNXR101485.
- H2O + 1-(5-Phosphoribosyl)-AMP => 1-(5-Phosphoribosyl)-5-[(5-phosphoribosylamino)methylideneamino]imidazole-4-carboxamide in the cytosol. Phosphoribosyl AMP cyclohydrolase (EC 3.5.4.19), encoded by k141_51_134. Rhea 20049, 20050; KEGG R04037; MetaNetX MNXR103154.
- H2O + S-Ribosyl-L-homocysteine => L-Homocysteine + D-Ribose in the cytosol. 5 deoxyribos 5 ylhomocysteinase (EC 4.4.1.21), no gene assigned. MetaNetX MNXR104027.
- L-Cysteate + H+ => CO2 + Taurine in the cytosol. Sulfinoalanine decarboxylase (EC 4.1.1.15, 4.1.1.29), no gene assigned. Rhea 25221, 25222; KEGG R01682; MetaNetX MNXR101032.
- Methanethiol + O-Succinyl-L-homoserine => H+ + L-Methionine + Succinate in the cytosol. O succinylhomoserine lyase  methanethiol (EC 4.2.99.9), encoded by k141_89_29. MetaNetX MNXR104383.
- L-Cysteine + H2O => Hydrogen sulfide + Ammonium + Pyruvate in the cytosol. Tryptophanase  L cysteine (EC 4.4.1.1, 4.4.1.28, 4.4.1.8), encoded by k141_91_22. Rhea 24931, 24932; KEGG R00782; MetaNetX MNXR96994.
- 2-keto-4-methylthiobutyrate + L-Aspartate => L-Methionine + Oxaloacetate in the cytosol. 2 keto 4 methylthiobutyrate transamination, encoded by k141_69_21. MetaNetX MNXR105129.

Subsystem: Amino acids and related molecules